One subsystem of 1033741.6 (emmamglass/ProbioticsAndWomensHealth), a genome-scale metabolic model of Microvirga massiliensis: 11 reactions and 14 genes.
The model file names no subsystems; reactions are grouped by the subsystem or pathway that their identifiers have in BiGG, VMH, KEGG or MetaCyc, so a group may be only a fragment of its pathway.
Identifiers like pvi:Cvib_0306 are KEGG genes, often of other species, which seem to stand in for this genome's matching genes.

1. Udp-2,3-Diacylglucosamine Pyrophosphatase, EC 3.6.1.54
   H2O + UDP-2,3-bis(3-hydroxytetradecanoyl)glucosamine => 2 H+ + UMP + Lipid X  (cytosol)
   Genes: pvi:Cvib_0306

2. Udp-2,3-Bis(3-Hydroxytetradecanoyl)Glucosamine:2,3-Bis-(3-Hydroxytetradecanoyl)-Alpha-D-Glucosaminyl-1-Phosphate 2,3-Bis(3-Hydroxytetradecanoyl)-Glucosaminyltransferase, EC 2.4.1.182
   UDP-2,3-bis(3-hydroxytetradecanoyl)glucosamine + Lipid X <=> Lipid A disaccharide + UDP  (cytosol)
   Genes: hmc:HYPMC_2860 or mico:GDR74_09370

3. Lipid-A 4'-Kinase, EC 2.7.1.130
   ATP + Lipid A disaccharide <=> ADP + H+ + Lipid IV(A)  (cytosol)
   Genes: vei:Veis_4893 or miv:C4E04_15205

4. Cmp-3-Deoxy-D-Manno-Oct-2-Ulosonate:Lipid Iva 3-Deoxy-D-Manno-Oct-2-Ulosonate Transferase, EC 2.4.99.12
   Lipid IV(A) + CMP-KDO <=> KDO-lipid IV(A) + CMP + H+  (cytosol)
   Genes: mico:GDR74_05585 or hdt:HYPDE_36528

5. Cmp-3-Deoxy-D-Manno-Oct-2-Ulosonate:(Kdo)-Lipid Iva 3-Deoxy-D-Manno-Oct-2-Ulosonate Transferase, EC 2.4.99.13
   CMP-KDO + KDO-lipid IV(A) <=> kdo2-lipid iva + CMP + H+  (cytosol)
   Genes: mico:GDR74_05585 or hdt:HYPDE_36528

6. LAUROYLACYLTRAN-RXN, EC 2.3.1.-, 2.3.1.241
   kdo2-lipid iva + Dodecanoyl-ACP <=> Lauroyl-KDO2-lipid IV(A) + ACP  (cytosol)
   Genes: miv:C4E04_19705

7. (3R)-3-Hydroxymyristoyl-[Acyl-Carrier Protein]:Udp-3-O-[(3R)-3-Hydroxymyristoyl]-Alpha-D-Glucosamine N-Acetyltransferase, EC 2.3.1.191
   UDP-2,3-bis(3-hydroxytetradecanoyl)glucosamine + ACP <=> UDP-3-O-(beta-hydroxymyristoyl)-D-glucosamine + HMA  (cytosol)
   Genes: mico:GDR74_09350

8. LpxC deacetylase, EC 3.5.1.108
   H2O + UDP-3-O-(beta-hydroxymyristoyl)-N-acetylglucosamine <=> Acetate + UDP-3-O-(beta-hydroxymyristoyl)-D-glucosamine  (cytosol)
   Genes: brm:Bmur_0931 or miv:C4E04_06605

9. (R)-3-Hydroxytetradecanoly-[Acyl-Carrier-Protein]:Udp-N-Acetyl-Glucosamine 3-O-(3-Hydroxytetradecanoyl)Transferase, EC 2.3.1.129
   UDP-N-acetylglucosamine + H+ + HMA <=> UDP-3-O-(beta-hydroxymyristoyl)-N-acetylglucosamine + ACP  (cytosol)
   Genes: miv:C4E04_09430

10. CTP:3-deoxy-D-manno-octulosonate cytidylyltransferase, EC 2.7.7.38
   KDO + CTP => CMP-KDO + PPi + H+  (cytosol)
   Genes: moc:BB934_17505

11. 2-Dehydro-3-deoxy-D-octonate-8-phosphate, EC 2.5.1.55, 4.1.2.16
   H2O + Phosphoenolpyruvate + D-Arabinose5-phosphate => 3-Deoxy-D-manno-octulosonate8-phosphate + Phosphate  (cytosol)
   Genes: moc:BB934_27310

Genes: hmc:HYPMC_2860, mico:GDR74_09370, miv:C4E04_19705, mico:GDR74_05585, hdt:HYPDE_36528, pvi:Cvib_0306, moc:BB934_17505, mico:GDR74_09350, miv:C4E04_09430, brm:Bmur_0931, miv:C4E04_06605, vei:Veis_4893, miv:C4E04_15205, moc:BB934_27310

Subsystem: Lipopolysaccharide biosynthesis